KBase model GCF_000195875.1: Fatty acid biosynthesis
Organism: Mycoplasmopsis pulmonis UAB CTIP
4 reactions.
The model file names no subsystems; reactions are grouped by the subsystem or pathway that their identifiers have in BiGG, VMH, KEGG or MetaCyc, so a group may be only a fragment of its pathway.

1. FabH (rxn08766_c0), EC 2.3.1.180
   CoA + CO2 + Acetoacetyl-ACP => Acetyl-CoA + Malonyl-acyl-carrierprotein-  (cytosol)

2. fatty-acid--CoA ligase (tetradecenoate), peroxisomal (rxn09451_c0)
   PPi + AMP + Tetradecenoyl-CoA => ATP + CoA + tetradecenoate  (cytosol)

3. Myristicoyl-CoA desaturase (n-C14:0CoA -> n-C14:1CoA) (rxn09460_c0)
   2 H2O + NADP + Tetradecenoyl-CoA => NADPH + O2 + 2 H+ + Myristoyl-CoA  (cytosol)

4. fatty-acyl-ACP synthase (n-C14:1ACP), mitochondrial (rxn09434_c0)
   3 H2O + 3 NADP + CO2 + ACP + Tetradecenoyl-ACP => 3 NADPH + O2 + 2 H+ + Dodecanoyl-ACP + Malonyl-acyl-carrierprotein-  (cytosol)